UMP biosynthesis I in Roseburia intestinalis
Subsystem of Generated by homology with MetaCyc database (JunGeng/Microbiota-D3), a genome-scale metabolic model of Roseburia intestinalis. It holds 5 reactions and 6 genes.

1. dihydroorotase;dihydrooratase (DIHYDROOROT-RXN), EC 3.5.2.3
   (S)-dihydroorotate + H2O <=> N-carbamoyl-L-aspartate + H+  (system)
   Genes: WP_006855810.1 or WP_044999547.1

2. aspartate carbamoyltransferase;aspartate transcarbamylase (ASPCARBTRANS-RXN), EC 2.1.3.2
   carbamoyl phosphate + L-aspartate <=> N-carbamoyl-L-aspartate + H+ + phosphate  (system)
   Genes: WP_044999547.1

3. carbamoyl phosphate synthase;carbamoyl-phosphate synthetase;carbamoyl phosphate synthetase;glutamine-dependent carbamoyl-phosphate synthase;carbamoyl-phosphate synthase (glutamine-hydrolysing) (CARBPSYN-RXN), EC 6.3.5.5
   2 ATP + L-glutamine + hydrogencarbonate + H2O => 2 ADP + carbamoyl phosphate + L-glutamate + 2 H+ + phosphate  (system)
   Genes: WP_006855176.1 or WP_006855177.1 or WP_044999547.1

4. orotidine-5'-phosphate decarboxylase;orotidine 5'-phosphate decarboxylase (OROTPDECARB-RXN), EC 4.1.1.23
   orotidine 5'-phosphate + H+ => CO2 + UMP  (system)
   Genes: WP_006857878.1

5. orotate phosphoribosyltransferase (OROPRIBTRANS-RXN), EC 2.4.2.10
   orotidine 5'-phosphate + diphosphate <=> orotate + 5-phospho-alpha-D-ribose 1-diphosphate  (system)
   Genes: WP_015559808.1